# Cardiolipin Biosynthesis CL(i-12:0/13:0/i-13:0/16:0) (SMP0669953)

Organism: Rattus norvegicus
Category: Metabolite Pathway / Metabolic
Propagated by homology from SMP0228137

## Description
Cardiolipin (CL) is an important component of the inner mitochondrial membrane where it constitutes about 20% of the total lipid composition. It is essential for the optimal function of numerous enzymes that are involved in mitochondrial energy metabolism (Wikipedia). Cardiolipin biosynthesis occurs mainly in the mitochondria, but there also exists an alternative synthesis route for CDP-diacylglycerol that takes place in the endoplasmic reticulum. This second route may supplement this pathway. All membrane-localized enzymes are coloured dark green in the image. First, dihydroxyacetone phosphate (or glycerone phosphate) from glycolysis is used by the cytosolic enzyme glycerol-3-phosphate dehydrogenase [NAD(+)] to synthesize sn-glycerol 3-phosphate. Second, the mitochondrial outer membrane enzyme glycerol-3-phosphate acyltransferase esterifies an acyl-group to the sn-1 position of sn-glycerol 3-phosphate to form 1-acyl-sn-glycerol 3-phosphate (lysophosphatidic acid or LPA). Third, the enzyme 1-acyl-sn-glycerol-3-phosphate acyltransferase converts LPA into phosphatidic acid (PA or 1,2-diacyl-sn-glycerol 3-phosphate) by esterifying an acyl-group to the sn-2 position of the glycerol backbone. PA is then transferred to the inner mitochondrial membrane to continue cardiolipin synthesis. Fourth, magnesium-dependent phosphatidate cytidylyltransferase catalyzes the conversion of PA into CDP-diacylglycerol. Fifth, CDP-diacylglycerol--glycerol-3-phosphate 3-phosphatidyltransferase synthesizes phosphatidylglycerophosphate (PGP). Sixth, phosphatidylglycerophosphatase and protein-tyrosine phosphatase dephosphorylates PGP to form phosphatidylglycerol (PG). Last, cardiolipin synthase catalyzes the synthesis of cardiolipin by transferring a phosphatidyl group from a second CDP-diacylglycerol to PG. It requires a divalent metal cation cofactor.

## References
PMID 15057822, PMID 22673903, PMID 15489334, PMID 15632090